# Taurine and hypotaurine metabolism - Rickettsia prowazekii Madrid E
KEGG pathway rpr00430
Organism: Rickettsia prowazekii Madrid E (Prokaryotes > Bacteria > Alphaproteobacteria > Rickettsia)
Genes are placed on KEGG's reference pathway by orthology. The organism may not use every step.
Class: Metabolism > Metabolism of other amino acids

Phosphate acetyltransferase-acetate kinase pathway, acetyl-CoA => acetate (module M00579, complete in this genome)
(1) Acetyl-CoA <=> Acetyl phosphate. Acetyl-CoA + Orthophosphate <=> CoA + Acetyl phosphate (R00230, EC 2.3.1.8). Catalysed by phosphate acetyltransferase: RP109.
(2) Acetyl phosphate <=> Acetate. ATP + Acetate <=> ADP + Acetyl phosphate (R00315, EC 2.7.2.1). Catalysed by acetate kinase: RP110.

Further reactions
L-Glutamate => 2-Oxoglutarate. L-Glutamate + NAD+ + H2O <=> 2-Oxoglutarate + Ammonia + NADH + H+ (R00243, EC 1.4.1.2). Catalysed by glutamate dehydrogenase: RP758.

Modules complete in this genome
Phosphate acetyltransferase-acetate kinase pathway, acetyl-CoA => acetate (M00579)
